Cardiolipin Biosynthesis CL(i-13:0/a-17:0/a-15:0/a-13:0) (SMP0055945, PW056862)

Organism: Homo sapiens
Category: Disease

Steps
1. NADH + Dihydroxyacetone phosphate + Hydrogen Ion => NAD + Glycerol 3-phosphate; catalyst: Glycerol-3-phosphate dehydrogenase [NAD(+)], cytoplasmic (GPD1)
2. Isotridecanoyl-CoA + Glycerol 3-phosphate => Coenzyme A + LPA(i-13:0/0:0); catalyst: Glycerol-3-phosphate acyltransferase 1, mitochondrial (GPAM)
3. Anteisoheptadecanoyl-CoA + LPA(i-13:0/0:0) => Coenzyme A + PA(i-13:0/a-17:0); catalyst: 1-acyl-sn-glycerol-3-phosphate acyltransferase epsilon (AGPAT5)
4. Cytidine triphosphate + PA(i-13:0/a-17:0) => CDP-DG(i-13:0/a-17:0) + Pyrophosphate; catalyst: Phosphatidate cytidylyltransferase 2 (CDS2); EC 2.7.7.41
5. CDP-DG(i-13:0/a-17:0) + Glycerol 3-phosphate => Cytidine monophosphate + PGP(i-13:0/a-17:0); catalyst: CDP-diacylglycerol--glycerol-3-phosphate 3-phosphatidyltransferase, mitochondrial (PGS1); EC 2.7.8.5
6. Water + PGP(i-13:0/a-17:0) => PG(i-13:0/a-17:0) + Phosphate; catalyst: Phosphatidylglycerophosphatase and protein-tyrosine phosphatase 1 (PTPMT1)
7. CDP-DG(a-15:0/a-13:0) + PG(i-13:0/a-17:0) => Cytidine monophosphate + CL(i-13:0/a-17:0/a-15:0/a-13:0); catalyst: Cardiolipin synthase (CRLS1)

Linked pathways
Glycolysis via Dihydroxyacetone phosphate

Proteins
Phosphatidate cytidylyltransferase 2 (CDS2, O95674); Cardiolipin synthase (CRLS1, Q9UJA2); CDP-diacylglycerol--glycerol-3-phosphate 3-phosphatidyltransferase, mitochondrial (PGS1, Q32NB8); Glycerol-3-phosphate acyltransferase 1, mitochondrial (GPAM, Q9HCL2); Glycerol-3-phosphate dehydrogenase [NAD(+)], cytoplasmic (GPD1, P21695); Phosphatidylglycerophosphatase and protein-tyrosine phosphatase 1 (PTPMT1, Q8WUK0); 1-acyl-sn-glycerol-3-phosphate acyltransferase epsilon (AGPAT5, Q9NUQ2)

Metabolites
Anteisoheptadecanoyl-CoA; CDP-DG(a-15:0/a-13:0); CDP-DG(i-13:0/a-17:0); CL(i-13:0/a-17:0/a-15:0/a-13:0); Coenzyme A; Cytidine monophosphate; Cytidine triphosphate; Dihydroxyacetone phosphate; Glycerol 3-phosphate; Hydrogen Ion; Isotridecanoyl-CoA; LPA(i-13:0/0:0); NAD; NADH; PA(i-13:0/a-17:0); PG(i-13:0/a-17:0); PGP(i-13:0/a-17:0); Phosphate; Pyrophosphate; Water

Description
Cardiolipin (CL) is an important component of the inner mitochondrial membrane where it constitutes about 20% of the total lipid composition. It is essential for the optimal function of numerous enzymes that are involved in mitochondrial energy metabolism. (Wikipedia) Cardiolipin biosynthesis occurs mainly in the mitochondria, but there also exists an alternative synthesis route for CDP-diacylglycerol that takes place in the endoplasmic reticulum. This second route may supplement this pathway. All membrane-localized enzymes are coloured dark green in the image. First, dihydroxyacetone phosphate (or glycerone phosphate) from glycolysis is used by the cytosolic enzyme glycerol-3-phosphate dehydrogenase [NAD(+)] to synthesize sn-glycerol 3-phosphate. Second, the mitochondrial outer membrane enzyme glycerol-3-phosphate acyltransferase esterifies an acyl-group to the sn-1 position of sn-glycerol 3-phosphate to form 1-acyl-sn-glycerol 3-phosphate (lysophosphatidic acid or LPA). Third, the enzyme 1-acyl-sn-glycerol-3-phosphate acyltransferase converts LPA into phosphatidic acid (PA or 1,2-diacyl-sn-glycerol 3-phosphate) by esterifying an acyl-group to the sn-2 position of the glycerol backbone. PA is then transferred to the inner mitochondrial membrane to continue cardiolipin synthesis. Fourth, magnesium-dependent phosphatidate cytidylyltransferase catalyzes the conversion of PA into CDP-diacylglycerol. Fifth, CDP-diacylglycerol--glycerol-3-phosphate 3-phosphatidyltransferase synthesizes phosphatidylglycerophosphate (PGP). Sixth, phosphatidylglycerophosphatase and protein-tyrosine phosphatase dephosphorylates PGP to form phosphatidylglycerol (PG). Last, cardiolipin synthase catalyzes the synthesis of cardiolipin by transferring a phosphatidyl group from a second CDP-diacylglycerol to PG. It requires a divalent metal cation cofactor. Newly synthesized cardiolipins undergo remodeling, a process carried out by the enzyme tafazzin. A mutated tafazzin gene disrupts this post-synthetic remodeling and causes Barth syndrome (BTHS), an X-linked human disease (PMID: 16973164). BTHS patients seem to lack acyl specificity and consequently, many potential cardiolipin species can exist (PMID: 16226238).

References
PMID 16678169, PMID 21173190, PMID 22409430, PMID 18238778, PMID 16460752, PMID 24549054, PMID 7772607, PMID 14702039, PMID 17974005